One subsystem of AGORA 1.03 Collinsella intestinalis DSM 13280, a genome-scale metabolic model of Collinsella intestinalis DSM 13280: 3 reactions and 3 genes.

1. isocitrate dehydrogenase NAD, EC 1.1.1.286, 1.1.1.41
   Isocitrate + NAD+ ⇌ 2-Oxoglutarate + CO2 + NADH  (cytosol)
   Genes: 521003.7.peg.1341

2. Oxaloacetate synthase, reversible
   Citrate + CoA + H+ ⇌ Acetyl-CoA + H2O + Oxaloacetate  (cytosol)
   Genes: 521003.7.peg.192

3. phosphoenolpyruvate carboxykinase, EC 4.1.1.49
   ATP + Oxaloacetate → ADP + CO2 + Phosphoenolpyruvate  (cytosol)
   Genes: 521003.7.peg.143

Subsystem: Citric acid cycle